# Glycerolipid metabolism - Lactobacillus delbrueckii subsp. bulgaricus ATCC 11842
KEGG pathway ldb00561
Organism: Lactobacillus delbrueckii subsp. bulgaricus ATCC 11842 (Prokaryotes > Bacteria > Bacilli > Lactobacillus)
Derived from the reference map by orthology, which does not show that the pathway is active here.
Class: Metabolism > Lipid metabolism

[Reactions]
1-Acyl-sn-glycerol 3-phosphate => Phosphatidate. Phosphatidate + CoA <=> 1-Acyl-sn-glycerol 3-phosphate + Acyl-CoA (R02241, EC 2.3.1.51). Catalysed by 1-acyl-sn-glycerol-3-phosphate acyltransferase: Ldb1347.
Acyl phosphate + sn-Glycerol 3-phosphate => 1-Acyl-sn-glycerol 3-phosphate. Acyl phosphate + sn-Glycerol 3-phosphate <=> 1-Acyl-sn-glycerol 3-phosphate + Orthophosphate (R12241, EC 2.3.1.275). Catalysed by acyl phosphate:glycerol-3-phosphate acyltransferase: Ldb0992, Ldb0232.
1,2-Diacyl-sn-glycerol => Phosphatidate. ATP + 1,2-Diacyl-sn-glycerol <=> ADP + Phosphatidate (R02240, EC 2.7.1.107). Catalysed by diacylglycerol kinase (ATP): Ldb0471.
Diglucosyldiacylglycerol => Glycerophosphoglycoglycerolipid. Phosphatidylglycerol + Diglucosyldiacylglycerol <=> 1,2-Diacyl-sn-glycerol + Glycerophosphoglycoglycerolipid (R05081, EC 2.7.8.20). Catalysed by lipoteichoic acid synthase: Ldb1835, Ldb0690.
1,2-Diacyl-sn-glycerol => 1,2-Diacyl-3-alpha-D-glucosyl-sn-glycerol. UDP-glucose + 1,2-Diacyl-sn-glycerol <=> UDP + 1,2-Diacyl-3-alpha-D-glucosyl-sn-glycerol (R10850, EC 2.4.1.337). Catalysed by 1,2-diacylglycerol 3-alpha-glucosyltransferase: Ldb1838.
alpha-Kojibiosyldiacylglycerol => Glycerophosphoglycoglycerolipid. Phosphatidylglycerol + alpha-Kojibiosyldiacylglycerol <=> 1,2-Diacyl-sn-glycerol + Glycerophosphoglycoglycerolipid (R10849, EC 2.7.8.20). Catalysed by lipoteichoic acid synthase: Ldb1835, Ldb0690.
D-Glycerate => 2-Phospho-D-glycerate. D-Glycerate + ATP <=> 2-Phospho-D-glycerate + ADP (R08572, EC 2.7.1.165). Catalysed by glycerate 2-kinase: Ldb1044.
Acyl-[acyl-carrier protein] => Acyl phosphate. Acyl-[acyl-carrier protein] + Orthophosphate <=> Acyl phosphate + Acyl-carrier protein (R12240, EC 2.3.1.274). Catalysed by phosphate acyltransferase: plsX (Ldb1388).
